One subsystem of filtered-Reactions.tbl (DriesClose/Validation-PaRMMoSaHN), a genome-scale metabolic model of an organism or community that the file does not name: 3 reactions and 2 genes.

1. UDPglucose 4-epimerase, EC 5.1.3.2
   UDP-glucose <=> UDP-galactose  (cytosol)
   Genes: BCPNCO_07455 or BCPNCO_15130
   MetaNetX MNXR105057

2. UDP-N-acetyl-D-glucosamine 4-epimerase, EC 5.1.3.7
   UDP-N-acetylglucosamine <=> UDP-N-acetyl-D-galactosamine  (cytosol)
   Genes: BCPNCO_07455 or BCPNCO_15130
   KEGG R00418; MetaNetX MNXR105027

3. dTDPglucose 4-epimerase, EC 5.1.3.2
   dTDPglucose <=> dTDP-galactose  (cytosol)
   Genes: BCPNCO_07455 or BCPNCO_15130
   KEGG R02984; MetaNetX MNXR107867

Genes: BCPNCO_07455, BCPNCO_15130

Subsystem: UDP-alpha-D-galactose biosynthesis